Pathway: Pyruvate metabolism - Agrococcus sp. SCSIO52902
KEGG pathway agri00620
Organism: Agrococcus sp. SCSIO52902
The steps and any description are KEGG's general ones. This genome's genes are matched to them by orthology.
Only part of this genome's gene assignments is listed here.
Class: Metabolism > Carbohydrate metabolism

Reactions:
- Phosphoenolpyruvate => Pyruvate. ATP + Pyruvate <=> ADP + Phosphoenolpyruvate (R00200, EC 2.7.1.40). Catalysed by pyruvate kinase: pyk (MU522_11295).
- Acetate <=> Acetyl adenylate. ATP + Acetate <=> Diphosphate + Acetyl adenylate (R00316, EC 6.2.1.1). Catalysed by acetyl-CoA synthetase: acs (MU522_02275).
- Acetyl adenylate <=> Acetyl-CoA. Acetyl adenylate + CoA <=> AMP + Acetyl-CoA (R00236, EC 6.2.1.1). Catalysed by acetyl-CoA synthetase: acs.
- Phosphoenolpyruvate => Pyruvate. Nucleoside triphosphate + Pyruvate <=> NDP + Phosphoenolpyruvate (R02320, EC 2.7.1.40). Catalysed by pyruvate kinase: pyk.
